A KEGG organism pathway
Organism: Methanocaldococcus lauensis SG7 (Prokaryotes > Archaea > Methanobacteriota > Methanocaldococcus)
The steps and any description are KEGG's general ones. This genome's genes are matched to them by orthology.

Reactions:
- Acetyl-CoA => Acetoacetyl-CoA. 2 Acetyl-CoA <=> CoA + Acetoacetyl-CoA (R00238, EC 2.3.1.9). Catalysed by acetyl-CoA C-acetyltransferase: MLAUSG7_1619.
- D-Ribulose 1,5-bisphosphate => 2-Phosphoglycolate + 3-Phospho-D-glycerate. D-Ribulose 1,5-bisphosphate + Oxygen <=> 3-Phospho-D-glycerate + 2-Phosphoglycolate (R03140, EC 4.1.1.39). Catalysed by ribulose-bisphosphate carboxylase large chain: rbcL (MLAUSG7_1163).
- Glycine => L-Serine. 5,10-Methylenetetrahydrofolate + Glycine + H2O <=> Tetrahydrofolate + L-Serine (R00945, EC 2.1.2.1). Catalysed by glycine hydroxymethyltransferase: glyA (MLAUSG7_1556).
- Glycine => Ammonia. Glycine + Tetrahydrofolate + NAD+ <=> 5,10-Methylenetetrahydrofolate + Ammonia + CO2 + NADH + H+ (R01221, EC 1.4.1.27). Catalysed by dihydrolipoyl dehydrogenase: MLAUSG7_0733.
- (S)-Malate <=> Oxaloacetate. (S)-Malate + NAD+ <=> Oxaloacetate + NADH + H+ (R00342, EC 1.1.1.37). Catalysed by malate dehydrogenase: mdh (MLAUSG7_0416).
- L-Glutamate => L-Glutamine. ATP + L-Glutamate + Ammonia <=> ADP + Orthophosphate + L-Glutamine (R00253, EC 6.3.1.2). Catalysed by glutamine synthetase: glnA (MLAUSG7_0822).

Compounds on the reference map, across all species:
Oxygen; CO2; Ammonia; Pyruvate; Acetyl-CoA; L-Glutamate; 2-Oxoglutarate; Hydrogen peroxide; Acetate; Oxaloacetate; Glycine; Succinate; Glyoxylate; L-Aspartate; Formate; L-Glutamine; L-Serine; Succinyl-CoA; Propanoyl-CoA; Glycerone phosphate; Butanoyl-CoA; (S)-Malate; Citrate; Glycolate; Hydroxypyruvate; 3-Phospho-D-glycerate; Oxalate; D-Glycerate; Glycolaldehyde; Isocitrate; Oxalyl-CoA; Acetoacetyl-CoA; cis-Aconitate; meso-Tartaric acid; 2-Phospho-D-glycerate; (S)-Methylmalonyl-CoA; Formyl-CoA; Crotonoyl-CoA; Pentanoyl-CoA; (R,R)-Tartaric acid; Dihydroxyfumarate; 2-Phosphoglycolate; 4-Hydroxy-2-oxoglutarate; 2-Hydroxy-3-oxopropanoate; D-Ribulose 1,5-bisphosphate; (R)-Methylmalonyl-CoA; Ethylene glycol; Mesaconate; 3-Ethylmalate; 3-Oxalomalate; 3-Propylmalate; Formyl phosphate; 2-Hydroxy-3-oxoadipate; 2-Hydroxy-3-oxosuccinate; trans-2,3-Epoxysuccinate; (R)-3-Hydroxybutanoyl-CoA; L-threo-3-Methylaspartate; L-Malyl-CoA; Iminoaspartate; L-erythro-3-Methylmalyl-CoA; 2-Methylfumaryl-CoA; N-Formylderivatives; (2S)-Ethylmalonyl-CoA; (2S)-Methylsuccinyl-CoA; D-erythro-3-Hydroxyaspartate; (2R)-Ethylmalonyl-CoA; D-Ribulose 1-phosphate

The pathway described above: Glyoxylate and dicarboxylate metabolism - Methanocaldococcus lauensis SG7
KEGG pathway mesg00630
Class: Metabolism > Carbohydrate metabolism

Modules complete in this genome:
- Pentose bisphosphate pathway (nucleoside degradation), archaea, nucleoside/NMP => 3-PGA/glycerone phosphate (M00968)

Related pathways:
- Glycolysis / Gluconeogenesis; Citrate cycle (TCA cycle); Pentose phosphate pathway; Ascorbate and aldarate metabolism; Fatty acid degradation; Purine metabolism; Alanine, aspartate and glutamate metabolism; Glycine, serine and threonine metabolism; Cysteine and methionine metabolism; Pyruvate metabolism; Carbon fixation by Calvin cycle; Vitamin B6 metabolism; Nitrogen metabolism
